Path2Models BMID000000140801: Fatty acid degradation
Organism: Nitratiruptor sp. (strain SB155-2)
3 reactions and 3 genes.
The model assigns no subsystems; reactions are grouped by the KEGG pathway of their KEGG reaction, so a group may be only a fragment of its pathway. Arrows are two-way because the pipeline did not curate directions.

1. Palmitate:CoA ligase (AMP-forming), EC 6.2.1.12, 6.2.1.3
   diphosphate(3-) + AMP + palmitoyl-CoA <-> palmitate + CoA + ATP  (intracellular)
   Genes: NIS_0535

2. Aldehyde:NAD+ oxidoreductase, EC 1.2.1.3, 1.2.1.5
   H2O + aldehyde + NAD(+) <-> 2 H(+) + NADH(2-) + fatty acid anion  (intracellular)
   Genes: MetaCyc_GHA5_1586_MONOMER

3. primary_alcohol:NAD+ oxidoreductase, EC 1.1.1.1, 1.1.1.71
   H(+) + NADH(2-) + aldehyde <-> NAD(+) + a primary alcohol  (intracellular)
   Genes: MetaCyc_GHA5_1804_MONOMER